Lactobacillus kimchicus JCM 15530 (Tjmoutinho/Lactobacillus): Vitamin B6 metabolism
Organism: Secundilactobacillus kimchicus JCM 15530
7 reactions and 9 genes.
The model file names no subsystems; reactions are grouped by the subsystem or pathway that their identifiers have in BiGG, VMH, KEGG or MetaCyc, so a group may be only a fragment of its pathway.

1. D-erythrose 4-phosphate:NAD+ oxidoreductase (rxn01331_c), EC 1.2.1.72
   H2O + NAD + D-Erythrose4-phosphate -> NADH + 2 H+ + 4-Phosphoerythronate  (cytosol)
   Genes: 1302272_._4_._peg_._2551 or 1302272_._4_._peg_._2552 or 1302272_._4_._peg_._3282

2. ATP:pyridoxal 5'-phosphotransferase (rxn00124_c), EC 2.7.1.35
   ATP + Pyridoxal <-> ADP + Pyridoxal phosphate + H+  (cytosol)
   Genes: 1302272_._4_._peg_._2400 or 1302272_._4_._peg_._2401 or 1302272_._4_._peg_._2402

3. O-Phospho-4-hydroxy-L-threonine phospho-lyase (adding water) (rxn03446_c), EC 4.2.3.1
   H2O + 4-(Phosphonooxy)-threonine -> Phosphate + 4-Hydroxy-L-threonine  (cytosol)
   Genes: 1302272_._4_._peg_._3057 or 1302272_._4_._peg_._3058

4. ATP:pyridoxine 5'-phosphotransferase (rxn01396_c), EC 2.7.1.-, 2.7.1.35
   ATP + Pyridoxol <-> ADP + H+ + Pyridoxine phosphate  (cytosol)
   Genes: 1302272_._4_._peg_._2400 or 1302272_._4_._peg_._2401 or 1302272_._4_._peg_._2402

5. ATP:pyridoxal 5'-phosphotransferase (rxn01807_c), EC 2.7.1.35
   ATP + PM <-> ADP + H+ + Pyridoxamine phosphate  (cytosol)
   Genes: 1302272_._4_._peg_._2400 or 1302272_._4_._peg_._2401 or 1302272_._4_._peg_._2402

6. O-Phospho-4-hydroxy-L-threonine:2-oxoglutarate aminotransferase (rxn03445_c), EC 2.6.1.52
   2-Oxoglutarate + 4-(Phosphonooxy)-threonine <-> L-Glutamate + 2-Oxo-3-hydroxy-4-phosphobutanoate  (cytosol)
   Genes: 1302272_._4_._peg_._55

7. Pyridoxal 5-phosphate synthase (rxn05144_c)
   L-Glutamine + Glyceraldehyde3-phosphate + D-Ribulose5-phosphate -> 3 H2O + Phosphate + Pyridoxal phosphate + L-Glutamate + H+  (cytosol)

Genes: 1302272_._4_._peg_._2551, 1302272_._4_._peg_._2552, 1302272_._4_._peg_._3282, 1302272_._4_._peg_._2400, 1302272_._4_._peg_._2401, 1302272_._4_._peg_._2402, 1302272_._4_._peg_._3057, 1302272_._4_._peg_._3058, 1302272_._4_._peg_._55